Path2Models BMID000000142135: Peptidoglycan biosynthesis
Organism: Helicobacter pylori (strain 35A)
13 reactions and 9 genes.
The model assigns no subsystems; reactions are grouped by the KEGG pathway of their KEGG reaction, so a group may be only a fragment of its pathway. Arrows are two-way because the pipeline did not curate directions.

1. UDP-N-acetylmuramoyl-L-alanyl-D-glutamyl-meso-2,6-diaminoheptanedioate:D-alanyl-D-alanine ligase(ADP-forming), EC 6.3.2.10, 6.3.2.15
   H(+) + UDP-N-acetylmuramoyl-L-alanyl-D-glutamyl-6-carboxy-L-lysyl-D-alanyl-D-alanine + ADP + phosphate <=> UDP-N-acetylmuramoyl-L-alanyl-D-gamma-glutamyl-meso-2,6-diaminoheptanedioate(4-) + ATP + D-alanyl-D-alanine  (intracellular)
   Genes: HMPREF4655_20860

2. D-alanine:D-alanine ligase (ADP-forming), EC 6.3.2.4
   H(+) + D-alanyl-D-alanine + ADP + phosphate <=> 2 D-alanine zwitterion + ATP  (intracellular)
   Genes: HMPREF4655_20862

3. UDP-N-acetylmuramoyl-L-alanyl-D-glutamyl-L-lysine:alanyl-D-alanine ligase (ADP-forming), EC 6.3.2.10
   H(+) + ADP + UDP-N-acetyl-alpha-D-muramoyl-L-alanyl-gamma-D-glutamyl-L-lysyl-D-alanyl-D-alanine + phosphate <=> ATP + D-alanyl-D-alanine + UDP-N-acetylmuramoyl-L-alanyl-D-gamma-glutamyl-L-lysine(3-)  (intracellular)
   Genes: HMPREF4655_20860

4. UDP-N-acetylmuramoyl-L-alanyl-D-glutamate:(L)-meso-2,6-diaminoheptanedioate gamma-ligase (ADP-forming), EC 6.3.2.13
   H(+) + UDP-N-acetylmuramoyl-L-alanyl-D-gamma-glutamyl-meso-2,6-diaminoheptanedioate(4-) + ADP + phosphate <=> ATP + meso-2,6-diaminopimelic acid dizwitterion + UDP-N-acetylmuramoyl-L-alanyl-D-glutamate(4-)  (intracellular)
   Genes: HMPREF4655_20092

5. UDP-N-acetylmuramoyl-L-alanine:D-glutamate ligase(ADP-forming), EC 6.3.2.9
   H(+) + ADP + phosphate + UDP-N-acetylmuramoyl-L-alanyl-D-glutamate(4-) <=> UDP-N-acetylmuramoyl-L-alaninate(3-) + ATP + D-glutamate  (intracellular)
   Genes: HMPREF4655_21110

6. UDP-N-acetylmuramate:L-alanine ligase (ADP-forming), EC 6.3.2.8
   H(+) + UDP-N-acetylmuramoyl-L-alaninate(3-) + ADP + phosphate <=> ATP + L-alanine zwitterion + UDP-N-acetyl-alpha-D-muramate  (intracellular)
   Genes: HMPREF4655_20976

7. UDP-N-acetylmuramate:NADP+ oxidoreductase, EC 1.1.1.158
   H(+) + NADH(2-) + UDP-N-acetyl-3-O-(1-carboxylatovinyl)-alpha-D-glucosamine <=> UDP-N-acetyl-alpha-D-muramate + NAD(+)  (intracellular)
   Genes: HMPREF4655_20011

8. UDP-N-acetylmuramate:NADP+ oxidoreductase, EC 1.1.1.158
   H(+) + UDP-N-acetyl-3-O-(1-carboxylatovinyl)-alpha-D-glucosamine + NADPH <=> NADP(+) + UDP-N-acetyl-alpha-D-muramate  (intracellular)
   Genes: HMPREF4655_20011

9. UDP-N-acetyl-D-glucosamine:N-acetyl-alpha-D-muramyl(oyl-L-Ala-gamma-D-Glu-L-Lys-D-Ala-D-Ala)-diphosphoundecaprenol 4-beta-N-acetylglucosaminlytransferase, EC 2.4.1.227
   H(+) + undecaprenyldiphosphonato-N-acetyl-(N-acetylglucosaminyl)muramoyl-L-alanyl-gamma-D-glutamyl-L-lysyl-D-alanyl-D-alanine + UDP <=> undecaprenyldiphosphonato-N-acetylmuramoyl-L-alanyl-D-gamma-glutamyl-L-lysyl-D-alanyl-D-alanine + UDP-N-acetyl-alpha-D-glucosamine(2-)  (intracellular)
   Genes: HMPREF4655_21344

10. UDPMurAc(oyl-L-Ala-D-gamma-Glu-L-Lys-D-Ala-D-Ala):undecaprenyl-phosphate phospho-N-acetylmuramoyl-pentapeptide-transferase, EC 2.7.8.13
   undecaprenyldiphosphonato-N-acetylmuramoyl-L-alanyl-D-gamma-glutamyl-L-lysyl-D-alanyl-D-alanine + UMP(2-) <=> UDP-N-acetyl-alpha-D-muramoyl-L-alanyl-gamma-D-glutamyl-L-lysyl-D-alanyl-D-alanine + ditrans,octacis-undecaprenyl phosphate  (intracellular)
   Genes: HMPREF4655_21111

11. UDP-N-acetylmuramoyl-L-alanyl-gamma-D-glutamyl-meso-2,6-diaminopimeloyl-D-alanyl-D-alanine:undecaprenyl-phosphate phospho-N-acetylmuramoyl-pentapeptide-transferase, EC 2.7.8.13
   UDP-N-acetylmuramoyl-L-alanyl-D-glutamyl-6-carboxy-L-lysyl-D-alanyl-D-alanine + ditrans,octacis-undecaprenyl phosphate <=> N-acetylmuramoyl-L-alanyl-D-glutamyl-meso-2,6-diaminopimelyl-D-alanyl-D-alanine-diphosphoundecaprenol + UMP(2-)  (intracellular)
   Genes: HMPREF4655_21111

12. UDP-N-acetyl-D-glucosamine:undecaprenyl-diphospho-N-acetylmuramoyl-L-alanyl-gamma-D-glutamyl-meso-2,6-diaminopimeloyl-D-alanyl-D-alanine 4-beta-N-acetylglucosaminlytransferase, EC 2.4.1.227
   H(+) + N-acetylmuramoyl-L-alanyl-D-glutamyl-meso-2,6-diaminopimelyl-D-alanyl-D-alanine-diphosphoundecaprenyl-N-acetylglucosamine + UDP <=> N-acetylmuramoyl-L-alanyl-D-glutamyl-meso-2,6-diaminopimelyl-D-alanyl-D-alanine-diphosphoundecaprenol + UDP-N-acetyl-alpha-D-glucosamine(2-)  (intracellular)
   Genes: HMPREF4655_21344

13. Phosphoenolpyruvate:UDP-N-acetyl-D-glucosamine 1-carboxyvinyl-transferase, EC 2.5.1.7
   UDP-N-acetyl-alpha-D-glucosamine(2-) + phosphoenolpyruvate <=> UDP-N-acetyl-3-O-(1-carboxylatovinyl)-alpha-D-glucosamine + phosphate  (intracellular)
   Genes: HMPREF4655_20952

Genes: HMPREF4655_20860, HMPREF4655_20092, HMPREF4655_20976, HMPREF4655_21110, HMPREF4655_20862, HMPREF4655_20952, HMPREF4655_20011, HMPREF4655_21344, HMPREF4655_21111